myb71 (jotech/gapseq): L-tyrosine degradation I
Organism: an organism or community that the file does not name
13 reactions and 12 genes.

- H2O + Fumarylacetoacetate → H+ + Fumarate + Acetoacetate in the cytosol. 4-fumarylacetoacetate fumarylhydrolase (EC 3.7.1.2), encoded by MYb71_1_256 or MYb71_1_70 or MYb71_2_1040 or MYb71_2_1538.
- L-Tyrosine + 4-methylthio 2-oxobutyrate ⇌ L-Methionine + p-hydroxyphenylpyruvate in the cytosol. methionine aminotransferase (EC 2.6.1.1, 2.6.1.57, 2.6.1.5, 2.6.1.27), encoded by MYb71_1_1817 or MYb71_1_2436 or MYb71_2_1224 or MYb71_2_1397 or MYb71_2_759 or MYb71_3_143 or MYb71_3_69.
- L-Glutamate + 4-methylthio 2-oxobutyrate ⇌ 2-Oxoglutarate + L-Methionine in the cytosol. 2-keto-4-methylthiobutyrate transamination (EC 2.6.1.1, 2.6.1.57, 2.6.1.27), encoded by MYb71_1_1817 or MYb71_1_2436 or MYb71_2_1224 or MYb71_2_1397 or MYb71_2_759 or MYb71_3_143 or MYb71_3_69.
- 2-Oxoglutarate + L-Aspartate ⇌ L-Glutamate + Oxaloacetate in the cytosol. L-Aspartate:2-oxoglutarate aminotransferase (EC 2.6.1.1, 2.6.1.57, 2.6.1.27), encoded by MYb71_1_1817 or MYb71_1_2436 or MYb71_2_1224 or MYb71_2_1397 or MYb71_2_759 or MYb71_3_143 or MYb71_3_69.
- 2-Oxoglutarate + L-Tryptophan ⇌ L-Glutamate + Indolepyruvate in the cytosol. L-Tryptophan:2-oxoglutarate aminotransferase (EC 2.6.1.1, 2.6.1.57, 2.6.1.27), encoded by MYb71_1_1817 or MYb71_1_2436 or MYb71_2_1224 or MYb71_2_1397 or MYb71_2_759 or MYb71_3_143 or MYb71_3_69.
- 2-Oxoglutarate + L-Phenylalanine ⇌ L-Glutamate + Phenylpyruvate in the cytosol. L-Phenylalanine:2-oxoglutarate aminotransferase (EC 2.6.1.1, 2.6.1.57, 2.6.1.27), encoded by MYb71_1_1817 or MYb71_1_2436 or MYb71_2_1224 or MYb71_2_1397 or MYb71_2_759 or MYb71_3_143 or MYb71_3_69.
- 2-Oxoglutarate + L-Tyrosine ⇌ L-Glutamate + p-hydroxyphenylpyruvate in the cytosol. L-Tyrosine:2-oxoglutarate aminotransferase (EC 2.6.1.1, 2.6.1.57, 2.6.1.27), encoded by MYb71_1_1817 or MYb71_1_2436 or MYb71_2_1224 or MYb71_2_1397 or MYb71_2_759 or MYb71_3_143 or MYb71_3_69.
- 2-Oxoglutarate + L-Cysteine ⇌ L-Glutamate + Mercaptopyruvate in the cytosol. L-Cysteine:2-oxoglutarate aminotransferase (EC 2.6.1.1, 2.6.1.57, 2.6.1.27), encoded by MYb71_1_1817 or MYb71_1_2436 or MYb71_2_1224 or MYb71_2_1397 or MYb71_2_2145 or MYb71_2_759 or MYb71_3_143 or MYb71_3_69.
- 2-Oxoglutarate + L-Cysteate ⇌ L-Glutamate + 3-Sulfopyruvate in the cytosol. L-Cysteate:2-oxoglutarate aminotransferase (EC 2.6.1.1, 2.6.1.57, 2.6.1.27), encoded by MYb71_1_1817 or MYb71_1_2436 or MYb71_2_1224 or MYb71_2_1397 or MYb71_2_759 or MYb71_3_143 or MYb71_3_69.
- 2-Oxoglutarate + 3-Sulfinoalanine ⇌ L-Glutamate + 3-Sulfinopyruvate in the cytosol. 3-Sulfino-L-alanine:2-oxoglutarate aminotransferase (EC 2.6.1.1, 2.6.1.57, 2.6.1.27), encoded by MYb71_1_1817 or MYb71_1_2436 or MYb71_2_1224 or MYb71_2_1397 or MYb71_2_759 or MYb71_3_143 or MYb71_3_69.
- 2-Oxoglutarate + 5-Hydroxy-L-tryptophan ⇌ L-Glutamate + 5-Hydroxyindolepyruvate in the cytosol. 5-Hydroxy-L-tryptophan:2-oxoglutarate aminotransferase (EC 2.6.1.1, 2.6.1.57, 2.6.1.27), encoded by MYb71_1_1817 or MYb71_1_2436 or MYb71_2_1224 or MYb71_2_1397 or MYb71_2_759 or MYb71_3_143 or MYb71_3_69.
- 2-Oxoglutarate + (2S,4R)-2-amino-4-hydroxypentanedioate ⇌ L-Glutamate + (2R)-2-hydroxy-4-oxopentanedioate in the cytosol. L-erythro-4-Hydroxyglutamate:2-oxoglutarate aminotransferase (EC 2.6.1.1, 2.6.1.57, 2.6.1.27), encoded by MYb71_1_1817 or MYb71_1_2436 or MYb71_2_1224 or MYb71_2_1397 or MYb71_2_759 or MYb71_3_143 or MYb71_3_69.
- Oxaloacetate + Pretyrosine ⇌ L-Aspartate + Prephenate in the cytosol. L-arogenate:2-oxoglutarate aminotransferase (EC 2.6.1.1, 2.6.1.57, 2.6.1.27), encoded by MYb71_1_1817 or MYb71_1_2436 or MYb71_2_1224 or MYb71_2_1397 or MYb71_2_759 or MYb71_3_143 or MYb71_3_69.

Genes: MYb71_1_1817, MYb71_1_2436, MYb71_2_1224, MYb71_2_1397, MYb71_2_759, MYb71_3_143, MYb71_3_69, MYb71_2_2145, MYb71_1_256, MYb71_1_70, MYb71_2_1040, MYb71_2_1538